Cardiolipin Biosynthesis CL(14:0/18:2(9Z,12Z)/20:4(5Z,8Z,11Z,14Z)/20:5(5Z,8Z,11Z,14Z,17Z)) (PW202916)

Organism: Homo sapiens
Category: Metabolic

Reactions among these elements
1. Dihydroxyacetone phosphate + NADH => Glycerol 3-phosphate + NAD; enzyme: Glycerol-3-phosphate dehydrogenase [NAD(+)], cytoplasmic (GPD1)
2. CDP-DG(14:0/18:2(9Z,12Z)) + Glycerol 3-phosphate => PGP(14:0/18:2(9Z,12Z)) + Cytidine monophosphate; enzyme: CDP-diacylglycerol--glycerol-3-phosphate 3-phosphatidyltransferase, mitochondrial
3. Tetradecanoyl-CoA  + Glycerol 3-phosphate => Coenzyme A + LysoPA(14:0/0:0); enzyme: Glycerol-3-phosphate acyltransferase (GPAM), glycerol-3-phosphate acyltransferase
4. LysoPA(14:0/0:0) + Linoleoyl-CoA => Coenzyme A + PA(14:0/18:2(9Z,12Z)); enzyme: 1-Acyl-sn-glycerol-3-phosphate acyltransferase epsilon

Proteins
Glycerol-3-phosphate dehydrogenase [NAD(+)], cytoplasmic (GPD1, P21695); 1-Acyl-sn-glycerol-3-phosphate acyltransferase epsilon (AGPAT5, Q9NUQ2); Phosphatidate cytidylyltransferase 2 (CDS2, O95674); CDP-diacylglycerol--glycerol-3-phosphate 3-phosphatidyltransferase, mitochondrial (PGS1, Q32NB8); Phosphatidylglycerophosphatase and protein-tyrosine phosphatase 1 (PTPMT1, Q8WUK0); Cardiolipin synthase (CRLS1, Q9UJA2); Glycerol-3-phosphate acyltransferase

Genes in the diagram
GPAM

Metabolites
CDP-DG(14:0/18:2(9Z,12Z)); CDP-DG(20:4(5Z,8Z,11Z,14Z)/20:5(5Z,8Z,11Z,14Z,17Z)); CL(14:0/18:2(9Z,12Z)/20:4(5Z,8Z,11Z,14Z)/20:5(5Z,8Z,11Z,14Z,17Z)); Coenzyme A; Cytidine monophosphate; Cytidine triphosphate; Dihydroxyacetone phosphate; Glycerol 3-phosphate; Hydrogen Ion; Linoleoyl-CoA; LysoPA(14:0/0:0); NAD; NADH; PA(14:0/18:2(9Z,12Z)); PG(16:0/16:0); PGP(14:0/18:2(9Z,12Z)); Phosphate; Pyrophosphate; Tetradecanoyl-CoA ; Water

Summary
Cardiolipin (CL) is an important component of the inner mitochondrial membrane where it constitutes about 20% of the total lipid composition. It is essential for the optimal function of numerous enzymes that are involved in mitochondrial energy metabolism (Wikipedia). Cardiolipin biosynthesis occurs mainly in the mitochondria, but there also exists an alternative synthesis route for CDP-diacylglycerol that takes place in the endoplasmic reticulum. This second route may supplement this pathway. All membrane-localized enzymes are coloured dark green in the image. First, dihydroxyacetone phosphate (or glycerone phosphate) from glycolysis is used by the cytosolic enzyme glycerol-3-phosphate dehydrogenase [NAD(+)] to synthesize sn-glycerol 3-phosphate. Second, the mitochondrial outer membrane enzyme glycerol-3-phosphate acyltransferase esterifies an acyl-group to the sn-1 position of sn-glycerol 3-phosphate to form 1-acyl-sn-glycerol 3-phosphate (lysophosphatidic acid or LPA). Third, the enzyme 1-acyl-sn-glycerol-3-phosphate acyltransferase converts LPA into phosphatidic acid (PA or 1,2-diacyl-sn-glycerol 3-phosphate) by esterifying an acyl-group to the sn-2 position of the glycerol backbone. PA is then transferred to the inner mitochondrial membrane to continue cardiolipin synthesis. Fourth, magnesium-dependent phosphatidate cytidylyltransferase catalyzes the conversion of PA into CDP-diacylglycerol. Fifth, CDP-diacylglycerol--glycerol-3-phosphate 3-phosphatidyltransferase synthesizes phosphatidylglycerophosphate (PGP). Sixth, phosphatidylglycerophosphatase and protein-tyrosine phosphatase dephosphorylates PGP to form phosphatidylglycerol (PG). Last, cardiolipin synthase catalyzes the synthesis of cardiolipin by transferring a phosphatidyl group from a second CDP-diacylglycerol to PG. It requires a divalent metal cation cofactor.

References
PMID 16678169, PMID 21173190, PMID 22409430, PMID 18238778